One subsystem of EMBL GEMs Brevibacillus borstelensis AK1, a genome-scale metabolic model of Brevibacillus borstelensis AK1: 3 reactions and 2 genes.
The model file names no subsystems; reactions are grouped by the subsystem or pathway that their identifiers have in BiGG, VMH, KEGG or MetaCyc, so a group may be only a fragment of its pathway.

reaction | equation | compartment | EC | gene rule | PMID
L-2,3,4,5-tetrahydrodipicolinate N2-acetyltransferase | Acetyl-CoA + H2O + 2,3,4,5-Tetrahydrodipicolinate → CoA + N-Acetyl-L-2-amino-6-oxopimelate | cytosol | 2.3.1.89 | WP_003388249.1 | -
E N-acetyl-L,L-diaminopimelate aminotransferase | L-Glutamate + N-Acetyl-L-2-amino-6-oxopimelate ⇌ 2-Oxoglutarate + N6-Acetyl-LL-2,6-diaminoheptanedioate | cytosol | 2.6.1.- | ACPT9H_RS17185 [WP_003386336_1] | -
N-acetyl-L,L-diaminopimelate deacetylase | H2O + N6-Acetyl-LL-2,6-diaminoheptanedioate ⇌ LL-2,6-Diaminoheptanedioate + Acetate | cytosol | 3.5.1.47 | - | -

Genes: ACPT9H_RS17185, WP_003388249.1

Subsystem: Lysine biosynthesis